Transport reactions in Homo sapiens (part 6 of 21)
Subsystem of blankName (saracardoso/Metabolic_Models), a genome-scale metabolic model of Homo sapiens. It holds 4034 reactions and 586 genes.

786. Transport of Histidine by Y+Lat1 Or Y+Lat2 with Symporter of H (MAR07105)
   arginine [cytosol] + H+ [extracellular] + histidine [extracellular] -> arginine [extracellular] + H+ [cytosol] + histidine [cytosol]
   Genes: (SLC7A6 and SLC3A2) or (SLC7A7 and SLC3A2)
   Evidence: PMID 11546643, 18195088

787. Putrescine Export via Putrescine/Arginine Exchanger (MAR11804), EC 3.6.3.44
   arginine [extracellular] + putrescine [cytosol] -> arginine [cytosol] + putrescine [extracellular]
   Genes: SLC7A7 and SLC3A2

788. Transport of Leucine by Y+Lat1 Or Y+Lat2 with Symporter of H (MAR07151)
   arginine [cytosol] + H+ [extracellular] + leucine [extracellular] -> arginine [extracellular] + H+ [cytosol] + leucine [cytosol]
   Genes: (SLC7A6 and SLC3A2) or (SLC7A7 and SLC3A2)
   Evidence: PMID 11546643, 18195088

789. Transport by Y+Lat-2 into Extracellular Space (MAR11810)
   arginine [extracellular] + N1-acetylspermidine [cytosol] -> arginine [cytosol] + N1-acetylspermidine [extracellular]
   Genes: SLC7A6 and SLC3A2
   Evidence: PMID 18660501

790. Transport of Methionine by Y+Lat1 Or Y+Lat2 with Symporter of H (MAR07153)
   arginine [cytosol] + H+ [extracellular] + methionine [extracellular] -> arginine [extracellular] + H+ [cytosol] + methionine [cytosol]
   Genes: (SLC7A6 and SLC3A2) or (SLC7A7 and SLC3A2)
   Evidence: PMID 11546643, 18195088

791. MAR05073
   methionine [cytosol] -> methionine [extracellular]
   Genes: (SLC7A8 and SLC3A2) or SLC7A2 or SLC7A5 or SLC36A1 or SLC7A1 or SLC43A1 or SLC7A7 or SLC7A3 or SLC43A2
   Evidence: PMID 12930836, 16288981, 911815, 10049700, 10574970, 11389679, 11557028, 11564694, 12824232, 14574404 Closed in the default model.

792. MAR05324
   methionine [extracellular] + Na+ [extracellular] -> methionine [cytosol] + Na+ [cytosol]
   Genes: SLC6A15 or SLC38A1 or SLC38A2 or SLC38A4 or SLC6A19 or SLC22A5 or SLC6A14
   Evidence: PMID 12845534 Closed in the default model.

793. MAR05461
   glycine [cytosol] + methionine [extracellular] <-> glycine [extracellular] + methionine [cytosol]
   Genes: SLC7A5
   Evidence: PMID 14770309, 14770310

794. MAR05076
   glycine [extracellular] -> glycine [cytosol]
   Genes: (SLC7A8 and SLC3A2) or SLC7A2 or SLC7A5 or SLC36A1 or SLC7A10 or SLC7A1 or SLC43A1 or SLC7A7 or SLC6A18 or SLC7A3 or SLC43A2
   Evidence: PMID 12930836, 16288981, 911815, 10049700, 10574970, 11389679, 11557028, 11564694, 12824232, 14574404 Closed in the default model.

795. MAR05459
   glutamine [cytosol] + glycine [extracellular] <-> glutamine [extracellular] + glycine [cytosol]
   Genes: SLC7A5
   Evidence: PMID 14770309, 14770310

796. MAR05308
   glutamine [extracellular] + Na+ [extracellular] -> glutamine [cytosol] + Na+ [cytosol]
   Genes: SLC6A15 or SLC1A5 or SLC38A1 or SLC38A2 or SLC38A4 or SLC6A19 or SLC6A14
   Evidence: PMID 12845534, 10823827, 11452978, 15632147 Closed in the default model.

797. MAR05078
   glutamine [cytosol] -> glutamine [extracellular]
   Genes: (SLC7A8 and SLC3A2) or SLC7A2 or SLC7A5 or SLC36A1 or SLC7A1 or SLC43A1 or SLC7A7 or SLC7A3 or SLC43A2
   Evidence: PMID 12930836, 16288981, 911815, 10049700, 10574970, 11389679, 11557028, 11564694, 12824232, 14574404 Closed in the default model.

798. MAR05310
   glutamine [extracellular] + H+ [cytosol] + 2 Na+ [extracellular] -> glutamine [cytosol] + H+ [extracellular] + 2 Na+ [cytosol]
   Genes: SLC38A5 or SLC38A3

799. MAR05487
   glutamine [cytosol] + serine [extracellular] <-> glutamine [extracellular] + serine [cytosol]
   Genes: SLC7A5 or SLC7A10 or SLC3A2
   Evidence: PMID 14770309, 14770310

800. MAR05488
   glutamine [cytosol] + methionine [extracellular] <-> glutamine [extracellular] + methionine [cytosol]
   Genes: SLC7A5
   Evidence: PMID 14770309, 14770310

801. MAR05489
   glutamine [cytosol] + tryptophan [extracellular] <-> glutamine [extracellular] + tryptophan [cytosol]
   Genes: SLC7A5
   Evidence: PMID 14770309, 14770310

802. MAR05490
   glutamine [cytosol] + phenylalanine [extracellular] <-> glutamine [extracellular] + phenylalanine [cytosol]
   Genes: SLC7A5
   Evidence: PMID 14770309, 14770310

803. MAR05491
   glutamine [cytosol] + tyrosine [extracellular] <-> glutamine [extracellular] + tyrosine [cytosol]
   Genes: SLC7A5
   Evidence: PMID 14770309, 14770310

804. MAR05492
   cysteine [cytosol] + glutamine [extracellular] <-> cysteine [extracellular] + glutamine [cytosol]
   Genes: (SLC7A10 and SLC3A2) or (SLC7A5 and SLC3A2)
   Evidence: PMID 14770309, 14770310

805. MAR05084
   cysteine [extracellular] -> cysteine [cytosol]
   Genes: (SLC7A8 and SLC3A2) or SLC7A2 or SLC7A5 or SLC36A1 or SLC7A10 or SLC7A1 or SLC43A1 or SLC7A7 or SLC7A3 or SLC43A2
   Evidence: PMID 12930836, 16288981, 911815, 10049700, 10574970, 11389679, 11557028, 11564694, 12824232, 14574404 Closed in the default model.

806. MAR05465
   cysteine [cytosol] + glycine [extracellular] <-> cysteine [extracellular] + glycine [cytosol]
   Genes: (SLC7A8 and SLC3A2) or SLC7A5
   Evidence: PMID 14770309, 14770310

807. MAR05504
   cysteine [cytosol] + serine [extracellular] <-> cysteine [extracellular] + serine [cytosol]
   Genes: SLC7A5
   Evidence: PMID 14770309, 14770310

808. MAR05515
   cysteine [cytosol] + methionine [extracellular] <-> cysteine [extracellular] + methionine [cytosol]
   Genes: SLC7A5
   Evidence: PMID 14770309, 14770310

809. MAR05525
   cysteine [cytosol] + tryptophan [extracellular] <-> cysteine [extracellular] + tryptophan [cytosol]
   Genes: SLC7A5
   Evidence: PMID 14770309, 14770310

810. MAR05534
   cysteine [cytosol] + phenylalanine [extracellular] <-> cysteine [extracellular] + phenylalanine [cytosol]
   Genes: SLC7A5 or ABCA1
   Evidence: PMID 14770309, 14770310

811. MAR05542
   cysteine [cytosol] + tyrosine [extracellular] <-> cysteine [extracellular] + tyrosine [cytosol]
   Genes: SLC7A5
   Evidence: PMID 14770309, 14770310

812. MAR05550
   cysteine [extracellular] + leucine [cytosol] -> cysteine [cytosol] + leucine [extracellular]
   Genes: SLC7A9 and SLC3A1
   Evidence: PMID 14770309, 14770310 Closed in the default model.

813. MAR05551
   cysteine [cytosol] + proline [extracellular] <-> cysteine [extracellular] + proline [cytosol]
   Genes: SLC7A5
   Evidence: PMID 14770309, 14770310

814. MAR05552
   asparagine [cytosol] + cysteine [extracellular] <-> asparagine [extracellular] + cysteine [cytosol]
   Genes: SLC7A5
   Evidence: PMID 14770309, 14770310

815. MAR05088
   asparagine [extracellular] -> asparagine [cytosol]
   Genes: (SLC7A8 and SLC3A2) or SLC7A2 or SLC7A5 or SLC36A1 or SLC7A1 or SLC43A1 or SLC7A7 or SLC7A3 or SLC43A2
   Evidence: PMID 12930836, 16288981, 911815, 10049700, 10574970, 11389679, 11557028, 11564694, 12824232, 14574404 Closed in the default model.

816. MAR05468
   asparagine [cytosol] + glycine [extracellular] <-> asparagine [extracellular] + glycine [cytosol]
   Genes: SLC7A5
   Evidence: PMID 14770309, 14770310

817. MAR05311
   asparagine [extracellular] + Na+ [extracellular] -> asparagine [cytosol] + Na+ [cytosol]
   Genes: SLC6A15 or SLC38A1 or SLC38A2 or SLC38A4 or SLC6A14
   Evidence: PMID 12845534, 10823827, 11452978, 15632147 Closed in the default model.

818. MAR05495
   asparagine [cytosol] + glutamine [extracellular] <-> asparagine [extracellular] + glutamine [cytosol]
   Genes: SLC7A5
   Evidence: PMID 14770309, 14770310

819. MAR05313
   asparagine [extracellular] + H+ [cytosol] + 2 Na+ [extracellular] -> asparagine [cytosol] + H+ [extracellular] + 2 Na+ [cytosol]
   Genes: SLC38A5 or SLC38A3

820. MAR05507
   asparagine [cytosol] + serine [extracellular] <-> asparagine [extracellular] + serine [cytosol]
   Genes: SLC7A5
   Evidence: PMID 14770309, 14770310

821. MAR05518
   asparagine [cytosol] + methionine [extracellular] <-> asparagine [extracellular] + methionine [cytosol]
   Genes: SLC7A5
   Evidence: PMID 14770309, 14770310

822. MAR05528
   asparagine [cytosol] + tryptophan [extracellular] <-> asparagine [extracellular] + tryptophan [cytosol]
   Genes: SLC7A5 or ABCA1
   Evidence: PMID 14770309, 14770310

823. MAR05537
   asparagine [cytosol] + phenylalanine [extracellular] <-> asparagine [extracellular] + phenylalanine [cytosol]
   Genes: SLC7A5 or ABCA1
   Evidence: PMID 14770309, 14770310

824. MAR05545
   asparagine [cytosol] + tyrosine [extracellular] <-> asparagine [extracellular] + tyrosine [cytosol]
   Genes: SLC7A5
   Evidence: PMID 14770309, 14770310

825. MAR05558
   asparagine [cytosol] + leucine [extracellular] <-> asparagine [extracellular] + leucine [cytosol]
   Genes: SLC7A5
   Evidence: PMID 14770309, 14770310

826. MAR05563
   asparagine [cytosol] + proline [extracellular] <-> asparagine [extracellular] + proline [cytosol]
   Genes: SLC7A5
   Evidence: PMID 14770309, 14770310

827. MAR05568
   asparagine [cytosol] + valine [extracellular] <-> asparagine [extracellular] + valine [cytosol]
   Genes: SLC7A5
   Evidence: PMID 14770309, 14770310

828. MAR05569
   asparagine [cytosol] + threonine [extracellular] <-> asparagine [extracellular] + threonine [cytosol]
   Genes: SLC7A5
   Evidence: PMID 14770309, 14770310

829. MAR05570
   asparagine [cytosol] + homoserine [extracellular] <-> asparagine [extracellular] + homoserine [cytosol]
   Genes: SLC7A5
   Evidence: PMID 14770309, 14770310

830. MAR05571
   asparagine [cytosol] + isoleucine [extracellular] <-> asparagine [extracellular] + isoleucine [cytosol]
   Genes: SLC7A5
   Evidence: PMID 14770309, 14770310

831. MAR05752
   asparagine [extracellular] + glycine [cytosol] + Na+ [extracellular] -> asparagine [cytosol] + glycine [extracellular] + Na+ [cytosol]
   Genes: SLC7A6
   Evidence: PMID 14770309, 14770310

832. MAR05597
   asparagine [cytosol] + glycine [extracellular] + Na+ [extracellular] -> asparagine [extracellular] + glycine [cytosol] + Na+ [cytosol]
   Genes: SLC7A6 or SLC7A5
   Evidence: PMID 14770309, 14770310

833. MAR05754
   asparagine [extracellular] + glutamine [cytosol] + Na+ [extracellular] -> asparagine [cytosol] + glutamine [extracellular] + Na+ [cytosol]
   Genes: SLC7A6 or SLC1A5
   Evidence: PMID 14770309, 14770310

834. MAR05627
   asparagine [cytosol] + glutamine [extracellular] + Na+ [extracellular] -> asparagine [extracellular] + glutamine [cytosol] + Na+ [cytosol]
   Genes: SLC7A6 or SLC1A5
   Evidence: PMID 14770309, 14770310

835. MAR05755
   asparagine [extracellular] + Na+ [extracellular] + serine [cytosol] -> asparagine [cytosol] + Na+ [cytosol] + serine [extracellular]
   Genes: SLC7A6 or SLC1A5
   Evidence: PMID 14770309, 14770310

836. MAR05642
   asparagine [cytosol] + Na+ [extracellular] + serine [extracellular] -> asparagine [extracellular] + Na+ [cytosol] + serine [cytosol]
   Genes: SLC7A6 or SLC1A5
   Evidence: PMID 14770309, 14770310

837. MAR05756
   asparagine [extracellular] + methionine [cytosol] + Na+ [extracellular] -> asparagine [cytosol] + methionine [extracellular] + Na+ [cytosol]
   Genes: SLC7A6
   Evidence: PMID 14770309, 14770310

838. MAR05657
   asparagine [cytosol] + methionine [extracellular] + Na+ [extracellular] -> asparagine [extracellular] + methionine [cytosol] + Na+ [cytosol]
   Genes: SLC7A6 or SLC7A5
   Evidence: PMID 14770309, 14770310

839. MAR05757
   asparagine [extracellular] + Na+ [extracellular] + tryptophan [cytosol] -> asparagine [cytosol] + Na+ [cytosol] + tryptophan [extracellular]
   Genes: SLC7A6
   Evidence: PMID 14770309, 14770310

840. MAR05672
   asparagine [cytosol] + Na+ [extracellular] + tryptophan [extracellular] -> asparagine [extracellular] + Na+ [cytosol] + tryptophan [cytosol]
   Genes: SLC7A6 or SLC7A5
   Evidence: PMID 14770309, 14770310

841. MAR05758
   asparagine [extracellular] + Na+ [extracellular] + phenylalanine [cytosol] -> asparagine [cytosol] + Na+ [cytosol] + phenylalanine [extracellular]
   Genes: SLC7A6
   Evidence: PMID 14770309, 14770310

842. MAR05687
   asparagine [cytosol] + Na+ [extracellular] + phenylalanine [extracellular] -> asparagine [extracellular] + Na+ [cytosol] + phenylalanine [cytosol]
   Genes: SLC7A6
   Evidence: PMID 14770309, 14770310

843. MAR05759
   asparagine [extracellular] + Na+ [extracellular] + tyrosine [cytosol] -> asparagine [cytosol] + Na+ [cytosol] + tyrosine [extracellular]
   Genes: SLC7A6
   Evidence: PMID 14770309, 14770310

844. MAR05702
   asparagine [cytosol] + Na+ [extracellular] + tyrosine [extracellular] -> asparagine [extracellular] + Na+ [cytosol] + tyrosine [cytosol]
   Genes: SLC7A6
   Evidence: PMID 14770309, 14770310

845. MAR05760
   asparagine [extracellular] + cysteine [cytosol] + Na+ [extracellular] -> asparagine [cytosol] + cysteine [extracellular] + Na+ [cytosol]
   Genes: SLC7A6 or SLC1A5
   Evidence: PMID 14770309, 14770310

846. MAR05717
   asparagine [cytosol] + cysteine [extracellular] + Na+ [extracellular] -> asparagine [extracellular] + cysteine [cytosol] + Na+ [cytosol]
   Genes: SLC7A6 or SLC1A5 or SLC1A4
   Evidence: PMID 14770309, 14770310 Closed in the default model.

847. MAR05761
   asparagine [extracellular] + leucine [cytosol] + Na+ [extracellular] -> asparagine [cytosol] + leucine [extracellular] + Na+ [cytosol]
   Genes: SLC7A6
   Evidence: PMID 14770309, 14770310

848. MAR05732
   asparagine [cytosol] + leucine [extracellular] + Na+ [extracellular] -> asparagine [extracellular] + leucine [cytosol] + Na+ [cytosol]
   Genes: SLC7A6
   Evidence: PMID 14770309, 14770310

849. MAR05762
   asparagine [extracellular] + Na+ [extracellular] + proline [cytosol] -> asparagine [cytosol] + Na+ [cytosol] + proline [extracellular]
   Genes: SLC7A6
   Evidence: PMID 14770309, 14770310

850. MAR05747
   asparagine [cytosol] + Na+ [extracellular] + proline [extracellular] -> asparagine [extracellular] + Na+ [cytosol] + proline [cytosol]
   Genes: SLC7A6
   Evidence: PMID 14770309, 14770310

851. MAR05763
   asparagine [extracellular] + Na+ [extracellular] + valine [cytosol] -> asparagine [cytosol] + Na+ [cytosol] + valine [extracellular]
   Genes: SLC7A6
   Evidence: PMID 14770309, 14770310

852. MAR05778
   asparagine [cytosol] + Na+ [extracellular] + valine [extracellular] -> asparagine [extracellular] + Na+ [cytosol] + valine [cytosol]
   Genes: SLC7A6
   Evidence: PMID 14770309, 14770310

853. MAR05764
   asparagine [extracellular] + Na+ [extracellular] + threonine [cytosol] -> asparagine [cytosol] + Na+ [cytosol] + threonine [extracellular]
   Genes: SLC7A6 or SLC1A5
   Evidence: PMID 14770309, 14770310

854. MAR05793
   asparagine [cytosol] + Na+ [extracellular] + threonine [extracellular] -> asparagine [extracellular] + Na+ [cytosol] + threonine [cytosol]
   Genes: SLC7A6 or SLC1A5
   Evidence: PMID 14770309, 14770310

855. MAR05765
   asparagine [extracellular] + homoserine [cytosol] + Na+ [extracellular] -> asparagine [cytosol] + homoserine [extracellular] + Na+ [cytosol]
   Genes: SLC7A6
   Evidence: PMID 14770309, 14770310

856. MAR05808
   asparagine [cytosol] + homoserine [extracellular] + Na+ [extracellular] -> asparagine [extracellular] + homoserine [cytosol] + Na+ [cytosol]
   Genes: SLC7A6
   Evidence: PMID 14770309, 14770310

857. MAR05766
   asparagine [extracellular] + isoleucine [cytosol] + Na+ [extracellular] -> asparagine [cytosol] + isoleucine [extracellular] + Na+ [cytosol]
   Genes: SLC7A6
   Evidence: PMID 14770309, 14770310

858. MAR05823
   asparagine [cytosol] + isoleucine [extracellular] + Na+ [extracellular] -> asparagine [extracellular] + isoleucine [cytosol] + Na+ [cytosol]
   Genes: SLC7A6
   Evidence: PMID 14770309, 14770310

859. MAR05882
   asparagine [extracellular] + lysine [cytosol] + Na+ [extracellular] -> asparagine [cytosol] + lysine [extracellular] + Na+ [cytosol]
   Genes: SLC7A6
   Evidence: PMID 14770309, 14770310

860. MAR05918
   asparagine [cytosol] + lysine [extracellular] -> asparagine [extracellular] + lysine [cytosol]
   Genes: SLC7A9 and SLC7A6 and SLC3A1
   Evidence: PMID 14770309, 14770310

861. MAR05884
   asparagine [extracellular] + Na+ [extracellular] + ornithine [cytosol] -> asparagine [cytosol] + Na+ [cytosol] + ornithine [extracellular]
   Genes: SLC7A6
   Evidence: PMID 14770309, 14770310

862. MAR05950
   asparagine [cytosol] + ornithine [extracellular] -> asparagine [extracellular] + ornithine [cytosol]
   Genes: SLC7A9 and SLC7A6 and SLC3A1
   Evidence: PMID 14770309, 14770310

863. MAR05885
   asparagine [extracellular] + histidine [cytosol] + Na+ [extracellular] -> asparagine [cytosol] + histidine [extracellular] + Na+ [cytosol]
   Genes: SLC7A6
   Evidence: PMID 14770309, 14770310

864. MAR05966
   asparagine [cytosol] + histidine [extracellular] -> asparagine [extracellular] + histidine [cytosol]
   Genes: SLC7A9 and SLC7A6 and SLC3A1
   Evidence: PMID 14770309, 14770310

865. MAR05886
   asparagine [extracellular] + citrulline [cytosol] + Na+ [extracellular] -> asparagine [cytosol] + citrulline [extracellular] + Na+ [cytosol]
   Genes: SLC7A6
   Evidence: PMID 14770309, 14770310

866. MAR05982
   asparagine [cytosol] + citrulline [extracellular] -> asparagine [extracellular] + citrulline [cytosol]
   Genes: SLC7A9 and SLC7A6 and SLC3A1
   Evidence: PMID 14770309, 14770310

867. MAR06382
   asparagine [extracellular] + H+ [cytosol] + Na+ [extracellular] -> asparagine [cytosol] + H+ [extracellular] + Na+ [cytosol]
   Genes: SLC38A5 or SLC38A1 or SLC38A2 or SLC38A4 or SLC6A14
   Evidence: PMID 12845534 Closed in the default model.

868. MAR05096
   asparagine [cytosol] -> asparagine [mitochondria]
   Evidence: PMID 11452978 Closed in the default model.

869. Transport of L-Asparagine by Atb0 Transporter (MAR06865)
   asparagine [extracellular] + chloride [extracellular] + 2 Na+ [extracellular] -> asparagine [cytosol] + chloride [cytosol] + 2 Na+ [cytosol]
   Genes: SLC6A14
   Evidence: PMID 18195088 Closed in the default model.

870. Asparagine Transport by B0At3 (MAR09872)
   asparagine [extracellular] + chloride [extracellular] + Na+ [extracellular] -> asparagine [cytosol] + chloride [cytosol] + Na+ [cytosol]
   Genes: CLTRN and SLC6A18 Closed in the default model.

871. MAR04849
   citrulline [cytosol] -> citrulline [extracellular]
   Genes: SLC7A2
   Evidence: PMID 14770310, 11004451, 15465786, 16082501, 17466261, 7718542, 10049700, 10072483, 10391915, 10574970, 11311135, 11389679, 11557028, 11564694, 11742812, 11827462, 12117417, 12824232, 14574404, 7690540, 9751058, 9759917, 12883891, 16288981, 1904693, 4424190, 6432599, 9868191 Closed in the default model.

872. MAR04995
   citrulline [extracellular] + H+ [extracellular] + ornithine [cytosol] -> citrulline [cytosol] + H+ [cytosol] + ornithine [extracellular]
   Evidence: PMID 14770309, 14770310 Closed in the default model.

873. MAR05581
   citrulline [cytosol] + lysine [extracellular] <-> citrulline [extracellular] + lysine [cytosol]
   Genes: SLC7A6 or SLC7A5
   Evidence: PMID 14770309, 14770310

874. MAR05586
   citrulline [cytosol] + histidine [extracellular] <-> citrulline [extracellular] + histidine [cytosol]
   Genes: SLC7A6 or SLC7A5
   Evidence: PMID 14770309, 14770310

875. MAR05971
   citrulline [extracellular] + glycine [cytosol] -> citrulline [cytosol] + glycine [extracellular]
   Genes: SLC7A9 and SLC7A6 and SLC3A1
   Evidence: PMID 14770309, 14770310

876. MAR05831
   citrulline [cytosol] + glycine [extracellular] + Na+ [extracellular] -> citrulline [extracellular] + glycine [cytosol] + Na+ [cytosol]
   Genes: SLC7A6
   Evidence: PMID 14770309, 14770310

877. MAR05973
   citrulline [extracellular] + glutamine [cytosol] -> citrulline [cytosol] + glutamine [extracellular]
   Genes: SLC7A9 and SLC7A6 and SLC3A1
   Evidence: PMID 14770309, 14770310

878. MAR05841
   citrulline [cytosol] + glutamine [extracellular] + Na+ [extracellular] -> citrulline [extracellular] + glutamine [cytosol] + Na+ [cytosol]
   Genes: SLC7A6
   Evidence: PMID 14770309, 14770310

879. MAR05974
   citrulline [extracellular] + serine [cytosol] -> citrulline [cytosol] + serine [extracellular]
   Genes: SLC7A9 and SLC7A6 and SLC3A1
   Evidence: PMID 14770309, 14770310

880. MAR05846
   citrulline [cytosol] + Na+ [extracellular] + serine [extracellular] -> citrulline [extracellular] + Na+ [cytosol] + serine [cytosol]
   Genes: SLC7A6
   Evidence: PMID 14770309, 14770310

881. MAR05975
   citrulline [extracellular] + methionine [cytosol] -> citrulline [cytosol] + methionine [extracellular]
   Genes: SLC7A9 and SLC7A6 and SLC3A1
   Evidence: PMID 14770309, 14770310

882. MAR05851
   citrulline [cytosol] + methionine [extracellular] + Na+ [extracellular] -> citrulline [extracellular] + methionine [cytosol] + Na+ [cytosol]
   Genes: SLC7A6
   Evidence: PMID 14770309, 14770310

883. MAR05976
   citrulline [extracellular] + tryptophan [cytosol] -> citrulline [cytosol] + tryptophan [extracellular]
   Genes: SLC7A9 and SLC7A6 and SLC3A1
   Evidence: PMID 14770309, 14770310

884. MAR05856
   citrulline [cytosol] + Na+ [extracellular] + tryptophan [extracellular] -> citrulline [extracellular] + Na+ [cytosol] + tryptophan [cytosol]
   Genes: SLC7A6
   Evidence: PMID 14770309, 14770310

885. MAR05977
   citrulline [extracellular] + phenylalanine [cytosol] -> citrulline [cytosol] + phenylalanine [extracellular]
   Genes: SLC7A9 and SLC7A6 and SLC3A1
   Evidence: PMID 14770309, 14770310

886. MAR05861
   citrulline [cytosol] + Na+ [extracellular] + phenylalanine [extracellular] -> citrulline [extracellular] + Na+ [cytosol] + phenylalanine [cytosol]
   Genes: SLC7A6
   Evidence: PMID 14770309, 14770310

887. MAR05978
   citrulline [extracellular] + tyrosine [cytosol] -> citrulline [cytosol] + tyrosine [extracellular]
   Genes: SLC7A9 and SLC7A6 and SLC3A1
   Evidence: PMID 14770309, 14770310

888. MAR05866
   citrulline [cytosol] + Na+ [extracellular] + tyrosine [extracellular] -> citrulline [extracellular] + Na+ [cytosol] + tyrosine [cytosol]
   Genes: SLC7A6
   Evidence: PMID 14770309, 14770310

889. MAR05979
   citrulline [extracellular] + cysteine [cytosol] -> citrulline [cytosol] + cysteine [extracellular]
   Genes: SLC7A9 and SLC7A6 and SLC3A1
   Evidence: PMID 14770309, 14770310

890. MAR05871
   citrulline [cytosol] + cysteine [extracellular] + Na+ [extracellular] -> citrulline [extracellular] + cysteine [cytosol] + Na+ [cytosol]
   Genes: SLC7A6
   Evidence: PMID 14770309, 14770310

891. MAR05980
   citrulline [extracellular] + leucine [cytosol] -> citrulline [cytosol] + leucine [extracellular]
   Genes: SLC7A9 and SLC7A6 and SLC3A1
   Evidence: PMID 14770309, 14770310

892. MAR05876
   citrulline [cytosol] + leucine [extracellular] + Na+ [extracellular] -> citrulline [extracellular] + leucine [cytosol] + Na+ [cytosol]
   Genes: SLC7A6
   Evidence: PMID 14770309, 14770310

893. MAR05981
   citrulline [extracellular] + proline [cytosol] -> citrulline [cytosol] + proline [extracellular]
   Genes: SLC7A9 and SLC7A6 and SLC3A1
   Evidence: PMID 14770309, 14770310

894. MAR05881
   citrulline [cytosol] + Na+ [extracellular] + proline [extracellular] -> citrulline [extracellular] + Na+ [cytosol] + proline [cytosol]
   Genes: SLC7A6
   Evidence: PMID 14770309, 14770310

895. MAR05983
   citrulline [extracellular] + valine [cytosol] -> citrulline [cytosol] + valine [extracellular]
   Genes: SLC7A9 and SLC7A6 and SLC3A1
   Evidence: PMID 14770309, 14770310

896. MAR05891
   citrulline [cytosol] + Na+ [extracellular] + valine [extracellular] -> citrulline [extracellular] + Na+ [cytosol] + valine [cytosol]
   Genes: SLC7A6
   Evidence: PMID 14770309, 14770310

897. MAR05984
   citrulline [extracellular] + threonine [cytosol] -> citrulline [cytosol] + threonine [extracellular]
   Genes: SLC7A9 and SLC7A6 and SLC3A1
   Evidence: PMID 14770309, 14770310

898. MAR05896
   citrulline [cytosol] + Na+ [extracellular] + threonine [extracellular] -> citrulline [extracellular] + Na+ [cytosol] + threonine [cytosol]
   Genes: SLC7A6
   Evidence: PMID 14770309, 14770310

899. MAR05985
   citrulline [extracellular] + homoserine [cytosol] -> citrulline [cytosol] + homoserine [extracellular]
   Genes: SLC7A9 and SLC7A6 and SLC3A1
   Evidence: PMID 14770309, 14770310

900. MAR05901
   citrulline [cytosol] + homoserine [extracellular] + Na+ [extracellular] -> citrulline [extracellular] + homoserine [cytosol] + Na+ [cytosol]
   Genes: SLC7A6
   Evidence: PMID 14770309, 14770310

901. MAR05986
   citrulline [extracellular] + isoleucine [cytosol] -> citrulline [cytosol] + isoleucine [extracellular]
   Genes: SLC7A9 and SLC7A6 and SLC3A1
   Evidence: PMID 14770309, 14770310

902. MAR05906
   citrulline [cytosol] + isoleucine [extracellular] + Na+ [extracellular] -> citrulline [extracellular] + isoleucine [cytosol] + Na+ [cytosol]
   Genes: SLC7A6
   Evidence: PMID 14770309, 14770310

903. MAR05092
   isoleucine [cytosol] -> isoleucine [extracellular]
   Genes: (SLC7A8 and SLC3A2) or SLC7A2 or SLC7A5 or SLC36A1 or SLC7A1 or SLC43A1 or SLC7A7 or SLC7A3 or SLC43A2
   Evidence: PMID 12930836, 16288981, 911815, 10049700, 10574970, 11389679, 11557028, 11564694, 12824232, 14574404 Closed in the default model.

904. MAR05316
   isoleucine [extracellular] + Na+ [extracellular] -> isoleucine [cytosol] + Na+ [cytosol]
   Genes: SLC6A15 or SLC6A19 or SLC6A14
   Evidence: PMID 12930836, 17322374 Closed in the default model.

905. MAR05472
   glycine [cytosol] + isoleucine [extracellular] <-> glycine [extracellular] + isoleucine [cytosol]
   Genes: SLC7A5
   Evidence: PMID 14770309, 14770310

906. MAR05320
   glycine [extracellular] + Na+ [extracellular] -> glycine [cytosol] + Na+ [cytosol]
   Genes: SLC38A1 or SLC38A2 or SLC38A4 or SLC6A19 or SLC6A14
   Evidence: PMID 12845534, 10823827, 11452978, 15632147 Closed in the default model.

907. MAR05460
   glycine [cytosol] + serine [extracellular] <-> glycine [extracellular] + serine [cytosol]
   Genes: SLC7A5 or SLC7A10 or SLC3A2
   Evidence: PMID 14770309, 14770310

908. MAR05462
   glycine [cytosol] + tryptophan [extracellular] <-> glycine [extracellular] + tryptophan [cytosol]
   Genes: SLC7A5
   Evidence: PMID 14770309, 14770310

909. MAR05463
   glycine [cytosol] + phenylalanine [extracellular] <-> glycine [extracellular] + phenylalanine [cytosol]
   Genes: SLC7A5
   Evidence: PMID 14770309, 14770310

910. MAR05464
   glycine [cytosol] + tyrosine [extracellular] <-> glycine [extracellular] + tyrosine [cytosol]
   Genes: SLC7A5
   Evidence: PMID 14770309, 14770310

911. MAR05466
   glycine [cytosol] + leucine [extracellular] <-> glycine [extracellular] + leucine [cytosol]
   Genes: SLC7A5
   Evidence: PMID 14770309, 14770310

912. MAR05467
   glycine [cytosol] + proline [extracellular] <-> glycine [extracellular] + proline [cytosol]
   Genes: SLC7A5
   Evidence: PMID 14770309, 14770310

913. MAR05469
   glycine [cytosol] + valine [extracellular] <-> glycine [extracellular] + valine [cytosol]
   Genes: SLC7A5
   Evidence: PMID 14770309, 14770310

914. MAR05470
   glycine [cytosol] + threonine [extracellular] <-> glycine [extracellular] + threonine [cytosol]
   Genes: SLC7A5 or SLC7A10 or SLC3A2
   Evidence: PMID 14770309, 14770310

915. MAR05471
   glycine [cytosol] + homoserine [extracellular] <-> glycine [extracellular] + homoserine [cytosol]
   Genes: SLC7A5
   Evidence: PMID 14770309, 14770310

916. MAR05588
   glutamine [cytosol] + glycine [extracellular] + Na+ [extracellular] -> glutamine [extracellular] + glycine [cytosol] + Na+ [cytosol]
   Genes: SLC7A6 or SLC7A5
   Evidence: PMID 14770309, 14770310

917. MAR05493
   glutamine [cytosol] + leucine [extracellular] <-> glutamine [extracellular] + leucine [cytosol]
   Genes: SLC7A5
   Evidence: PMID 14770309, 14770310

918. MAR05494
   glutamine [cytosol] + proline [extracellular] <-> glutamine [extracellular] + proline [cytosol]
   Genes: SLC7A5
   Evidence: PMID 14770309, 14770310

919. MAR05496
   glutamine [cytosol] + valine [extracellular] <-> glutamine [extracellular] + valine [cytosol]
   Genes: SLC7A5
   Evidence: PMID 14770309, 14770310

920. MAR05497
   glutamine [cytosol] + threonine [extracellular] <-> glutamine [extracellular] + threonine [cytosol]
   Genes: SLC7A5 or SLC7A10 or SLC3A2
   Evidence: PMID 14770309, 14770310

921. MAR05498
   glutamine [cytosol] + homoserine [extracellular] <-> glutamine [extracellular] + homoserine [cytosol]
   Genes: SLC7A5
   Evidence: PMID 14770309, 14770310

922. MAR05499
   glutamine [cytosol] + isoleucine [extracellular] <-> glutamine [extracellular] + isoleucine [cytosol]
   Genes: SLC7A5
   Evidence: PMID 14770309, 14770310

923. MAR05617
   glutamine [extracellular] + glycine [cytosol] + Na+ [extracellular] -> glutamine [cytosol] + glycine [extracellular] + Na+ [cytosol]
   Genes: SLC7A6 or SLC7A5
   Evidence: PMID 14770309, 14770310

924. MAR05634
   glutamine [cytosol] + Na+ [extracellular] + serine [extracellular] -> glutamine [extracellular] + Na+ [cytosol] + serine [cytosol]
   Genes: SLC7A6 or SLC1A5
   Evidence: PMID 14770309, 14770310

925. MAR05619
   glutamine [extracellular] + Na+ [extracellular] + serine [cytosol] -> glutamine [cytosol] + Na+ [cytosol] + serine [extracellular]
   Genes: SLC7A6 or SLC1A5
   Evidence: PMID 14770309, 14770310

926. MAR05649
   glutamine [cytosol] + methionine [extracellular] + Na+ [extracellular] -> glutamine [extracellular] + methionine [cytosol] + Na+ [cytosol]
   Genes: SLC7A6 or SLC7A5
   Evidence: PMID 14770309, 14770310

927. MAR05620
   glutamine [extracellular] + methionine [cytosol] + Na+ [extracellular] -> glutamine [cytosol] + methionine [extracellular] + Na+ [cytosol]
   Genes: SLC7A6 or SLC7A5
   Evidence: PMID 14770309, 14770310

928. MAR05664
   glutamine [cytosol] + Na+ [extracellular] + tryptophan [extracellular] -> glutamine [extracellular] + Na+ [cytosol] + tryptophan [cytosol]
   Genes: SLC7A6 or SLC7A5
   Evidence: PMID 14770309, 14770310

929. MAR05621
   glutamine [extracellular] + Na+ [extracellular] + tryptophan [cytosol] -> glutamine [cytosol] + Na+ [cytosol] + tryptophan [extracellular]
   Genes: SLC7A6 or SLC7A5
   Evidence: PMID 14770309, 14770310

930. MAR05679
   glutamine [cytosol] + Na+ [extracellular] + phenylalanine [extracellular] -> glutamine [extracellular] + Na+ [cytosol] + phenylalanine [cytosol]
   Genes: SLC7A6
   Evidence: PMID 14770309, 14770310

931. MAR05622
   glutamine [extracellular] + Na+ [extracellular] + phenylalanine [cytosol] -> glutamine [cytosol] + Na+ [cytosol] + phenylalanine [extracellular]
   Genes: SLC7A6 or SLC7A5
   Evidence: PMID 14770309, 14770310

932. MAR05694
   glutamine [cytosol] + Na+ [extracellular] + tyrosine [extracellular] -> glutamine [extracellular] + Na+ [cytosol] + tyrosine [cytosol]
   Genes: SLC7A6
   Evidence: PMID 14770309, 14770310

933. MAR05623
   glutamine [extracellular] + Na+ [extracellular] + tyrosine [cytosol] -> glutamine [cytosol] + Na+ [cytosol] + tyrosine [extracellular]
   Genes: SLC7A6 or SLC7A5
   Evidence: PMID 14770309, 14770310

934. MAR05709
   cysteine [extracellular] + glutamine [cytosol] + Na+ [extracellular] -> cysteine [cytosol] + glutamine [extracellular] + Na+ [cytosol]
   Genes: SLC7A6 or SLC1A5 or SLC1A4
   Evidence: PMID 14770309, 14770310 Closed in the default model.

935. MAR05553
   cysteine [cytosol] + valine [extracellular] <-> cysteine [extracellular] + valine [cytosol]
   Genes: SLC7A5
   Evidence: PMID 14770309, 14770310

936. MAR05554
   cysteine [cytosol] + threonine [extracellular] <-> cysteine [extracellular] + threonine [cytosol]
   Genes: SLC7A5
   Evidence: PMID 14770309, 14770310

937. MAR05555
   cysteine [cytosol] + homoserine [extracellular] <-> cysteine [extracellular] + homoserine [cytosol]
   Genes: SLC7A5
   Evidence: PMID 14770309, 14770310

938. MAR05556
   cysteine [cytosol] + isoleucine [extracellular] <-> cysteine [extracellular] + isoleucine [cytosol]
   Genes: SLC7A5
   Evidence: PMID 14770309, 14770310

939. MAR05707
   cysteine [extracellular] + glycine [cytosol] + Na+ [extracellular] -> cysteine [cytosol] + glycine [extracellular] + Na+ [cytosol]
   Genes: SLC7A6
   Evidence: PMID 14770309, 14770310

940. MAR05594
   cysteine [cytosol] + glycine [extracellular] + Na+ [extracellular] -> cysteine [extracellular] + glycine [cytosol] + Na+ [cytosol]
   Genes: SLC7A6 or SLC7A5
   Evidence: PMID 14770309, 14770310

941. MAR05710
   cysteine [extracellular] + Na+ [extracellular] + serine [cytosol] -> cysteine [cytosol] + Na+ [cytosol] + serine [extracellular]
   Genes: SLC7A6 or SLC1A5 or SLC1A4
   Evidence: PMID 14770309, 14770310 Closed in the default model.

942. MAR05624
   cysteine [cytosol] + glutamine [extracellular] + Na+ [extracellular] -> cysteine [extracellular] + glutamine [cytosol] + Na+ [cytosol]
   Genes: SLC7A6 or SLC1A5
   Evidence: PMID 14770309, 14770310

943. MAR05711
   cysteine [extracellular] + methionine [cytosol] + Na+ [extracellular] -> cysteine [cytosol] + methionine [extracellular] + Na+ [cytosol]
   Genes: SLC7A6
   Evidence: PMID 14770309, 14770310

944. MAR05639
   cysteine [cytosol] + Na+ [extracellular] + serine [extracellular] -> cysteine [extracellular] + Na+ [cytosol] + serine [cytosol]
   Genes: SLC7A6 or SLC1A5 or SLC1A4
   Evidence: PMID 14770309, 14770310 Closed in the default model.

945. MAR05712
   cysteine [extracellular] + Na+ [extracellular] + tryptophan [cytosol] -> cysteine [cytosol] + Na+ [cytosol] + tryptophan [extracellular]
   Genes: SLC7A6
   Evidence: PMID 14770309, 14770310

946. MAR05654
   cysteine [cytosol] + methionine [extracellular] + Na+ [extracellular] -> cysteine [extracellular] + methionine [cytosol] + Na+ [cytosol]
   Genes: SLC7A6 or SLC7A5
   Evidence: PMID 14770309, 14770310

947. MAR05713
   cysteine [extracellular] + Na+ [extracellular] + phenylalanine [cytosol] -> cysteine [cytosol] + Na+ [cytosol] + phenylalanine [extracellular]
   Genes: SLC7A6
   Evidence: PMID 14770309, 14770310

948. MAR05669
   cysteine [cytosol] + Na+ [extracellular] + tryptophan [extracellular] -> cysteine [extracellular] + Na+ [cytosol] + tryptophan [cytosol]
   Genes: SLC7A6 or SLC7A5
   Evidence: PMID 14770309, 14770310

949. MAR05714
   cysteine [extracellular] + Na+ [extracellular] + tyrosine [cytosol] -> cysteine [cytosol] + Na+ [cytosol] + tyrosine [extracellular]
   Genes: SLC7A6
   Evidence: PMID 14770309, 14770310

950. MAR05684
   cysteine [cytosol] + Na+ [extracellular] + phenylalanine [extracellular] -> cysteine [extracellular] + Na+ [cytosol] + phenylalanine [cytosol]
   Genes: SLC7A6
   Evidence: PMID 14770309, 14770310

951. MAR05715
   cysteine [extracellular] + leucine [cytosol] + Na+ [extracellular] -> cysteine [cytosol] + leucine [extracellular] + Na+ [cytosol]
   Genes: SLC7A6
   Evidence: PMID 14770309, 14770310

952. MAR05699
   cysteine [cytosol] + Na+ [extracellular] + tyrosine [extracellular] -> cysteine [extracellular] + Na+ [cytosol] + tyrosine [cytosol]
   Genes: SLC7A6
   Evidence: PMID 14770309, 14770310

953. MAR05716
   cysteine [extracellular] + Na+ [extracellular] + proline [cytosol] -> cysteine [cytosol] + Na+ [cytosol] + proline [extracellular]
   Genes: SLC7A6
   Evidence: PMID 14770309, 14770310

954. MAR05730
   cysteine [cytosol] + leucine [extracellular] + Na+ [extracellular] -> cysteine [extracellular] + leucine [cytosol] + Na+ [cytosol]
   Genes: SLC7A6
   Evidence: PMID 14770309, 14770310

955. MAR05718
   cysteine [extracellular] + Na+ [extracellular] + valine [cytosol] -> cysteine [cytosol] + Na+ [cytosol] + valine [extracellular]
   Genes: SLC7A6
   Evidence: PMID 14770309, 14770310

956. MAR05745
   cysteine [cytosol] + Na+ [extracellular] + proline [extracellular] -> cysteine [extracellular] + Na+ [cytosol] + proline [cytosol]
   Genes: SLC7A6
   Evidence: PMID 14770309, 14770310

957. MAR05719
   cysteine [extracellular] + Na+ [extracellular] + threonine [cytosol] -> cysteine [cytosol] + Na+ [cytosol] + threonine [extracellular]
   Genes: SLC7A6 or SLC1A5 or SLC1A4 or SLC7A11
   Evidence: PMID 14770309, 14770310 Closed in the default model.

958. MAR05775
   cysteine [cytosol] + Na+ [extracellular] + valine [extracellular] -> cysteine [extracellular] + Na+ [cytosol] + valine [cytosol]
   Genes: SLC7A6
   Evidence: PMID 14770309, 14770310

959. MAR05720
   cysteine [extracellular] + homoserine [cytosol] + Na+ [extracellular] -> cysteine [cytosol] + homoserine [extracellular] + Na+ [cytosol]
   Genes: SLC7A6
   Evidence: PMID 14770309, 14770310

960. MAR05790
   cysteine [cytosol] + Na+ [extracellular] + threonine [extracellular] -> cysteine [extracellular] + Na+ [cytosol] + threonine [cytosol]
   Genes: SLC7A6 or SLC1A5 or SLC1A4
   Evidence: PMID 14770309, 14770310 Closed in the default model.

961. MAR05721
   cysteine [extracellular] + isoleucine [cytosol] + Na+ [extracellular] -> cysteine [cytosol] + isoleucine [extracellular] + Na+ [cytosol]
   Genes: SLC7A6
   Evidence: PMID 14770309, 14770310

962. MAR05805
   cysteine [cytosol] + homoserine [extracellular] + Na+ [extracellular] -> cysteine [extracellular] + homoserine [cytosol] + Na+ [cytosol]
   Genes: SLC7A6
   Evidence: PMID 14770309, 14770310

963. MAR05867
   cysteine [extracellular] + lysine [cytosol] + Na+ [extracellular] -> cysteine [cytosol] + lysine [extracellular] + Na+ [cytosol]
   Genes: SLC7A6
   Evidence: PMID 14770309, 14770310